AGORA2 Staphylococcus aureus subsp aureus 71193: Propanoate metabolism
Organism: Staphylococcus aureus subsp aureus 71193
5 reactions and 7 genes.

1. Acetoacetyl Coenzyme A:Acetate Coa-Transferase (AACOAT), EC 6.2.1.16
   Acetoacetate + ATP + CoA -> Acetoacetyl-CoA + AMP + Diphosphate  (cytosol)
   Genes: unknown gene and (ST398NM01_RS00660 or ST398NM01_RS02645 or ST398NM01_RS00910)
   Rhea 16120; KEGG R01357; MetaNetX MNXR95136

2. 2-Oxobutanoate formate lyase (OBTFL), EC 2.3.1.54
   2-Oxobutanoate + CoA -> Formate + Propanoyl-CoA  (cytosol)
   Genes: ST398NM01_RS00860
   MetaNetX MNXR3938

3. Phosphate acetyltransferase (PTA2), EC 2.3.1.8
   phosphate + Propanoyl-CoA -> CoA + Propanoyl phosphate  (cytosol)
   Genes: ST398NM01_RS02710
   MetaNetX MNXR4501

4. Propionate kinase (PPAKr), EC 2.7.2.1
   ADP + Propanoyl phosphate <-> ATP + Propionate  (cytosol)
   Genes: ST398NM01_RS08100
   MetaNetX MNXR4375

5. Acetate Coenzyme A Ligase (ADP-Forming) (ACCOAL), EC 6.2.1.13
   ATP + CoA + Propionate -> ADP + phosphate + Propanoyl-CoA  (cytosol)
   Genes: ST398NM01_RS08225 and unknown gene
   MetaNetX MNXR95221